A KEGG organism pathway
Organism: Gluconobacter oxydans DSM 3504 (Prokaryotes > Bacteria > Alphaproteobacteria > Gluconobacter)
Genes are placed on KEGG's reference pathway by orthology. The organism may not use every step.

## Reaction sequence 1
Step 1: Acetyl-[acyl-carrier protein] + Malonyl-[acyl-carrier protein] => Acetoacetyl-[acp]. Acetyl-[acyl-carrier protein] + Malonyl-[acyl-carrier protein] <=> Acetoacetyl-[acp] + CO2 + Acyl-carrier protein (R04355, EC 2.3.1.179). Catalysed by 3-oxoacyl-[acyl-carrier-protein] synthase II: fabF (GLS_c21540).
Step 2: Acetoacetyl-[acp] <=> (3R)-3-Hydroxybutanoyl-[acyl-carrier protein]. (3R)-3-Hydroxybutanoyl-[acyl-carrier protein] + NADP+ <=> Acetoacetyl-[acp] + NADPH + H+ (R04533, EC 1.1.1.100). Catalysed by 3-oxoacyl-[acyl-carrier protein] reductase: fabG (GLS_c21520), yjgI (GLS_c06220).
Step 3: (3R)-3-Hydroxybutanoyl-[acyl-carrier protein] <=> But-2-enoyl-[acyl-carrier protein]. (3R)-3-Hydroxybutanoyl-[acyl-carrier protein] <=> But-2-enoyl-[acyl-carrier protein] + H2O (R04428, EC 4.2.1.59). Catalysed by 3-hydroxyacyl-[acyl-carrier-protein] dehydratase: fabZ (GLS_c19400).
Step 4: But-2-enoyl-[acyl-carrier protein] <=> Butyryl-[acp]. Butyryl-[acp] + NAD+ <=> But-2-enoyl-[acyl-carrier protein] + NADH + H+ (R04429, EC 1.3.1.9). Catalysed by enoyl-[acyl-carrier protein] reductase I: fabI (GLS_c21030); enoyl-[acyl-carrier protein] reductase II: GLS_c00380. Alternatively: Butyryl-[acp] + NADP+ <=> But-2-enoyl-[acyl-carrier protein] + NADPH + H+ (R04430, EC 1.3.1.10). Catalysed by enoyl-[acyl-carrier protein] reductase I: fabI.
Step 5: Butyryl-[acp] + Malonyl-[acyl-carrier protein] => 3-Oxohexanoyl-[acp]. Butyryl-[acp] + Malonyl-[acyl-carrier protein] <=> 3-Oxohexanoyl-[acp] + CO2 + Acyl-carrier protein (R04952, EC 2.3.1.179). Catalysed by 3-oxoacyl-[acyl-carrier-protein] synthase II: fabF.
Step 6: 3-Oxohexanoyl-[acp] <=> (3R)-3-Hydroxyhexanoyl-[acyl-carrier protein]. (3R)-3-Hydroxyhexanoyl-[acyl-carrier protein] + NADP+ <=> 3-Oxohexanoyl-[acp] + NADPH + H+ (R04953, EC 1.1.1.100). Catalysed by 3-oxoacyl-[acyl-carrier protein] reductase: fabG, yjgI.
Step 7: (3R)-3-Hydroxyhexanoyl-[acyl-carrier protein] <=> trans-Hex-2-enoyl-[acp]. (3R)-3-Hydroxyhexanoyl-[acyl-carrier protein] <=> trans-Hex-2-enoyl-[acp] + H2O (R04954, EC 4.2.1.59). Catalysed by 3-hydroxyacyl-[acyl-carrier-protein] dehydratase: fabZ.
Step 8: trans-Hex-2-enoyl-[acp] <=> Hexanoyl-[acp]. Hexanoyl-[acp] + NAD+ <=> trans-Hex-2-enoyl-[acp] + NADH + H+ (R04955, EC 1.3.1.9). Catalysed by enoyl-[acyl-carrier protein] reductase I: fabI; enoyl-[acyl-carrier protein] reductase II: GLS_c00380. Alternatively: Hexanoyl-[acp] + NADP+ <=> trans-Hex-2-enoyl-[acp] + NADPH + H+ (R04956, EC 1.3.1.10). Catalysed by enoyl-[acyl-carrier protein] reductase I: fabI.
Step 9: Hexanoyl-[acp] + Malonyl-[acyl-carrier protein] => 3-Oxooctanoyl-[acp]. Hexanoyl-[acp] + Malonyl-[acyl-carrier protein] <=> 3-Oxooctanoyl-[acp] + CO2 + Acyl-carrier protein (R04957, EC 2.3.1.179). Catalysed by 3-oxoacyl-[acyl-carrier-protein] synthase II: fabF.
Step 10: 3-Oxooctanoyl-[acp] <=> (3R)-3-Hydroxyoctanoyl-[acyl-carrier protein]. (3R)-3-Hydroxyoctanoyl-[acyl-carrier protein] + NADP+ <=> 3-Oxooctanoyl-[acp] + NADPH + H+ (R04536, EC 1.1.1.100). Catalysed by 3-oxoacyl-[acyl-carrier protein] reductase: fabG, yjgI.
Step 11: (3R)-3-Hydroxyoctanoyl-[acyl-carrier protein] <=> trans-Oct-2-enoyl-[acp]. (3R)-3-Hydroxyoctanoyl-[acyl-carrier protein] <=> trans-Oct-2-enoyl-[acp] + H2O (R04537, EC 4.2.1.59). Catalysed by 3-hydroxyacyl-[acyl-carrier-protein] dehydratase: fabZ.
Step 12: trans-Oct-2-enoyl-[acp] <=> Octanoyl-[acp]. Octanoyl-[acp] + NAD+ <=> trans-Oct-2-enoyl-[acp] + NADH + H+ (R04958, EC 1.3.1.9). Catalysed by enoyl-[acyl-carrier protein] reductase I: fabI; enoyl-[acyl-carrier protein] reductase II: GLS_c00380. Alternatively: Octanoyl-[acp] + NADP+ <=> trans-Oct-2-enoyl-[acp] + NADPH + H+ (R04959, EC 1.3.1.10). Catalysed by enoyl-[acyl-carrier protein] reductase I: fabI.
Step 13: Octanoyl-[acp] + Malonyl-[acyl-carrier protein] => 3-Oxodecanoyl-[acp]. Octanoyl-[acp] + Malonyl-[acyl-carrier protein] <=> 3-Oxodecanoyl-[acp] + CO2 + Acyl-carrier protein (R04960, EC 2.3.1.179). Catalysed by 3-oxoacyl-[acyl-carrier-protein] synthase II: fabF.
Step 14: 3-Oxodecanoyl-[acp] <=> (3R)-3-Hydroxydecanoyl-[acyl-carrier protein]. (3R)-3-Hydroxydecanoyl-[acyl-carrier protein] + NADP+ <=> 3-Oxodecanoyl-[acp] + NADPH (R04534, EC 1.1.1.100). Catalysed by 3-oxoacyl-[acyl-carrier protein] reductase: fabG, yjgI.
Step 15: (3R)-3-Hydroxydecanoyl-[acyl-carrier protein] <=> trans-Dec-2-enoyl-[acp]. (3R)-3-Hydroxydecanoyl-[acyl-carrier protein] <=> trans-Dec-2-enoyl-[acp] + H2O (R04535, EC 4.2.1.59). Catalysed by 3-hydroxyacyl-[acyl-carrier-protein] dehydratase: fabZ.
Step 16: trans-Dec-2-enoyl-[acp] <=> Decanoyl-[acp]. Decanoyl-[acp] + NAD+ <=> trans-Dec-2-enoyl-[acp] + NADH + H+ (R04961, EC 1.3.1.9). Catalysed by enoyl-[acyl-carrier protein] reductase I: fabI; enoyl-[acyl-carrier protein] reductase II: GLS_c00380. Alternatively: Decanoyl-[acp] + NADP+ <=> trans-Dec-2-enoyl-[acp] + NADPH + H+ (R04962, EC 1.3.1.10). Catalysed by enoyl-[acyl-carrier protein] reductase I: fabI.
Step 17: Decanoyl-[acp] + Malonyl-[acyl-carrier protein] => 3-Oxododecanoyl-[acp]. Decanoyl-[acp] + Malonyl-[acyl-carrier protein] <=> 3-Oxododecanoyl-[acp] + CO2 + Acyl-carrier protein (R04963, EC 2.3.1.179). Catalysed by 3-oxoacyl-[acyl-carrier-protein] synthase II: fabF.
Step 18: 3-Oxododecanoyl-[acp] <=> (3R)-3-Hydroxydodecanoyl-[acyl-carrier protein]. (3R)-3-Hydroxydodecanoyl-[acyl-carrier protein] + NADP+ <=> 3-Oxododecanoyl-[acp] + NADPH + H+ (R04964, EC 1.1.1.100). Catalysed by 3-oxoacyl-[acyl-carrier protein] reductase: fabG, yjgI.
Step 19: (3R)-3-Hydroxydodecanoyl-[acyl-carrier protein] <=> trans-Dodec-2-enoyl-[acp]. (3R)-3-Hydroxydodecanoyl-[acyl-carrier protein] <=> trans-Dodec-2-enoyl-[acp] + H2O (R04965, EC 4.2.1.59). Catalysed by 3-hydroxyacyl-[acyl-carrier-protein] dehydratase: fabZ.
Step 20: trans-Dodec-2-enoyl-[acp] <=> Dodecanoyl-[acyl-carrier protein]. Dodecanoyl-[acyl-carrier protein] + NAD+ <=> trans-Dodec-2-enoyl-[acp] + NADH + H+ (R04724, EC 1.3.1.9). Catalysed by enoyl-[acyl-carrier protein] reductase I: fabI; enoyl-[acyl-carrier protein] reductase II: GLS_c00380. Alternatively: Dodecanoyl-[acyl-carrier protein] + NADP+ <=> trans-Dodec-2-enoyl-[acp] + NADPH + H+ (R04725, EC 1.3.1.10). Catalysed by enoyl-[acyl-carrier protein] reductase I: fabI.
Step 21: Dodecanoyl-[acyl-carrier protein] + Malonyl-[acyl-carrier protein] => 3-Oxotetradecanoyl-[acp]. Dodecanoyl-[acyl-carrier protein] + Malonyl-[acyl-carrier protein] <=> 3-Oxotetradecanoyl-[acp] + CO2 + Acyl-carrier protein (R04726, EC 2.3.1.179). Catalysed by 3-oxoacyl-[acyl-carrier-protein] synthase II: fabF.
Step 22: 3-Oxotetradecanoyl-[acp] <=> (3R)-3-Hydroxytetradecanoyl-[acyl-carrier protein]. (3R)-3-Hydroxytetradecanoyl-[acyl-carrier protein] + NADP+ <=> 3-Oxotetradecanoyl-[acp] + NADPH + H+ (R04566, EC 1.1.1.100). Catalysed by 3-oxoacyl-[acyl-carrier protein] reductase: fabG, yjgI.
Step 23: (3R)-3-Hydroxytetradecanoyl-[acyl-carrier protein] <=> trans-Tetradec-2-enoyl-[acp]. (3R)-3-Hydroxytetradecanoyl-[acyl-carrier protein] <=> trans-Tetradec-2-enoyl-[acp] + H2O (R04568, EC 4.2.1.59). Catalysed by 3-hydroxyacyl-[acyl-carrier-protein] dehydratase: fabZ.
Step 24: trans-Tetradec-2-enoyl-[acp] <=> Tetradecanoyl-[acp]. Tetradecanoyl-[acp] + NAD+ <=> trans-Tetradec-2-enoyl-[acp] + NADH + H+ (R04966, EC 1.3.1.9). Catalysed by enoyl-[acyl-carrier protein] reductase I: fabI; enoyl-[acyl-carrier protein] reductase II: GLS_c00380. Alternatively: Tetradecanoyl-[acp] + NADP+ <=> trans-Tetradec-2-enoyl-[acp] + NADPH + H+ (R04967, EC 1.3.1.10). Catalysed by enoyl-[acyl-carrier protein] reductase I: fabI.
Step 25: Tetradecanoyl-[acp] + Malonyl-[acyl-carrier protein] => 3-Oxohexadecanoyl-[acp]. Tetradecanoyl-[acp] + Malonyl-[acyl-carrier protein] <=> 3-Oxohexadecanoyl-[acp] + CO2 + Acyl-carrier protein (R04968, EC 2.3.1.179). Catalysed by 3-oxoacyl-[acyl-carrier-protein] synthase II: fabF.
Step 26: 3-Oxohexadecanoyl-[acp] <=> (3R)-3-Hydroxypalmitoyl-[acyl-carrier protein]. (3R)-3-Hydroxypalmitoyl-[acyl-carrier protein] + NADP+ <=> 3-Oxohexadecanoyl-[acp] + NADPH + H+ (R04543, EC 1.1.1.100). Catalysed by 3-oxoacyl-[acyl-carrier protein] reductase: fabG, yjgI.
Step 27: (3R)-3-Hydroxypalmitoyl-[acyl-carrier protein] <=> trans-Hexadec-2-enoyl-[acp]. (3R)-3-Hydroxypalmitoyl-[acyl-carrier protein] <=> trans-Hexadec-2-enoyl-[acp] + H2O (R04544, EC 4.2.1.59). Catalysed by 3-hydroxyacyl-[acyl-carrier-protein] dehydratase: fabZ.
Step 28: trans-Hexadec-2-enoyl-[acp] <=> Hexadecanoyl-[acp]. Hexadecanoyl-[acp] + NAD+ <=> trans-Hexadec-2-enoyl-[acp] + NADH + H+ (R04969, EC 1.3.1.9). Catalysed by enoyl-[acyl-carrier protein] reductase I: fabI; enoyl-[acyl-carrier protein] reductase II: GLS_c00380. Alternatively: Hexadecanoyl-[acp] + NADP+ <=> trans-Hexadec-2-enoyl-[acp] + NADPH + H+ (R04970, EC 1.3.1.10). Catalysed by enoyl-[acyl-carrier protein] reductase I: fabI.

## Reaction sequence 2 (genes listed for only part of it)
Step 1: Acetyl-CoA <=> Malonyl-CoA. ATP + Acetyl-CoA + HCO3- <=> ADP + Orthophosphate + Malonyl-CoA (R00742, EC 6.4.1.2). Catalysed by acetyl-CoA carboxylase, biotin carboxylase subunit: accC (GLS_c04520); acetyl-CoA carboxylase carboxyl transferase subunit alpha: accA (GLS_c19110); acetyl-CoA carboxylase carboxyl transferase subunit beta: accD (GLS_c12910); acetyl-CoA carboxylase biotin carboxyl carrier protein: GLS_c04530.
Step 2: Malonyl-CoA => Malonyl-[acyl-carrier protein]. Malonyl-CoA + Acyl-carrier protein <=> CoA + Malonyl-[acyl-carrier protein] (R01626, EC 2.3.1.39). Catalysed by [acyl-carrier-protein] S-malonyltransferase: fabD (GLS_c21510).
Step 3: From the substrate of step 1: Acetyl-CoA => Acetyl-[acyl-carrier protein]. Reaction R01624. No gene is listed for this step.
Step 4: Acetyl-[acyl-carrier protein] + Malonyl-[acyl-carrier protein] => Acetoacetyl-[acp]. Reaction R04355 (fabF), as in step 1 of reaction sequence 1.
* Alternative to steps 3-4: Acetyl-CoA + Malonyl-[acyl-carrier protein] => Acetoacetyl-[acp]. Acetyl-CoA + Malonyl-[acyl-carrier protein] <=> Acetoacetyl-[acp] + CoA + CO2 (R10707, EC 2.3.1.180). Catalysed by 3-oxoacyl-[acyl-carrier-protein] synthase III: fabH (GLS_c01180).

## Further reactions
* Hexadecanoic acid => Palmitoyl-CoA. ATP + Hexadecanoic acid + CoA <=> AMP + Palmitoyl-CoA + Diphosphate (R01280, EC 6.2.1.3). Catalysed by long-chain-fatty-acid---CoA ligase: GLS_c14550.
* Acyl-[acyl-carrier protein] + Malonyl-[acyl-carrier protein] => 3-Oxoacyl-[acyl-carrier protein]. Acyl-[acyl-carrier protein] + Malonyl-[acyl-carrier protein] <=> 3-Oxoacyl-[acyl-carrier protein] + CO2 + Acyl-carrier protein (R02768, EC 2.3.1.179). Catalysed by 3-oxoacyl-[acyl-carrier-protein] synthase II: fabF.
* 3-Oxoacyl-[acyl-carrier protein] <=> (3R)-3-Hydroxyacyl-[acyl-carrier protein]. (3R)-3-Hydroxyacyl-[acyl-carrier protein] + NADP+ <=> 3-Oxoacyl-[acyl-carrier protein] + NADPH + H+ (R02767, EC 1.1.1.100). Catalysed by 3-oxoacyl-[acyl-carrier protein] reductase: fabG, yjgI.
* (3R)-3-Hydroxyacyl-[acyl-carrier protein] <=> trans-2,3-Dehydroacyl-[acyl-carrier protein]. (3R)-3-Hydroxyacyl-[acyl-carrier protein] <=> trans-2,3-Dehydroacyl-[acyl-carrier protein] + H2O (R10208, EC 4.2.1.59). Catalysed by 3-hydroxyacyl-[acyl-carrier-protein] dehydratase: fabZ.
* trans-2,3-Dehydroacyl-[acyl-carrier protein] <=> Acyl-[acyl-carrier protein]. Acyl-[acyl-carrier protein] + NAD+ <=> trans-2,3-Dehydroacyl-[acyl-carrier protein] + NADH + H+ (R01403, EC 1.3.1.9). Catalysed by enoyl-[acyl-carrier protein] reductase I: fabI; enoyl-[acyl-carrier protein] reductase II: GLS_c00380.
* trans-2,3-Dehydroacyl-[acyl-carrier protein] <=> Acyl-[acyl-carrier protein]. Acyl-[acyl-carrier protein] + NADP+ <=> trans-2,3-Dehydroacyl-[acyl-carrier protein] + NADPH + H+ (R01404, EC 1.3.1.10). Catalysed by enoyl-[acyl-carrier protein] reductase I: fabI.
* Hexadecanoyl-[acp] + Malonyl-[acyl-carrier protein] => 3-Oxostearoyl-[acp]. Hexadecanoyl-[acp] + Malonyl-[acyl-carrier protein] <=> 3-Oxostearoyl-[acp] + Acyl-carrier protein + CO2 (R07762, EC 2.3.1.179). Catalysed by 3-oxoacyl-[acyl-carrier-protein] synthase II: fabF.
* 3-Oxostearoyl-[acp] <=> (3R)-3-Hydroxyoctadecanoyl-[acyl-carrier protein]. 3-Oxostearoyl-[acp] + NADPH + H+ <=> (3R)-3-Hydroxyoctadecanoyl-[acyl-carrier protein] + NADP+ (R07763, EC 1.1.1.100). Catalysed by 3-oxoacyl-[acyl-carrier protein] reductase: fabG, yjgI.
* (3R)-3-Hydroxyoctadecanoyl-[acyl-carrier protein] <=> (2E)-Octadecenoyl-[acp]. (3R)-3-Hydroxyoctadecanoyl-[acyl-carrier protein] <=> (2E)-Octadecenoyl-[acp] + H2O (R07764, EC 2.3.1.-, 4.2.1.-). Catalysed by 3-hydroxyacyl-[acyl-carrier-protein] dehydratase: fabZ.
* (2E)-Octadecenoyl-[acp] <=> Octadecanoyl-[acyl-carrier protein]. (2E)-Octadecenoyl-[acp] + NADH + H+ <=> Octadecanoyl-[acyl-carrier protein] + NAD+ (R07765, EC 1.3.1.9). Catalysed by enoyl-[acyl-carrier protein] reductase I: fabI; enoyl-[acyl-carrier protein] reductase II: GLS_c00380.
* Long-chain fatty acid => Long-chain acyl-CoA. ATP + Long-chain fatty acid + CoA <=> AMP + Diphosphate + Long-chain acyl-CoA (R00390, EC 6.2.1.3). Catalysed by long-chain-fatty-acid---CoA ligase: GLS_c14550.

## Other genes on the map
* acpP (GLS_c21530): acyl carrier protein AcpP [K02078]
* GLS_c21690: putative acyl carrier protein [K02078]

## Compounds on the reference map, across all species
Acetyl-CoA; Malonyl-CoA; Palmitoyl-CoA; Acyl-[acyl-carrier protein]; Acyl-carrier protein; Hexadecanoic acid; Malonate; Long-chain fatty acid; 3-Oxoacyl-[acyl-carrier protein]; trans-2,3-Dehydroacyl-[acyl-carrier protein]; (9Z)-Octadecenoic acid; Oleoyl-[acyl-carrier protein]; Malonyl-[acyl-carrier protein]; (3R)-3-Hydroxyacyl-[acyl-carrier protein]; Octadecanoic acid; Decanoic acid; Dodecanoic acid; Long-chain acyl-CoA; Acetyl-[acyl-carrier protein]; Octadecanoyl-[acyl-carrier protein]; cis-Dec-3-enoyl-[acp]; But-2-enoyl-[acyl-carrier protein]; (3R)-3-Hydroxybutanoyl-[acyl-carrier protein]; (3R)-3-Hydroxydecanoyl-[acyl-carrier protein]; (3R)-3-Hydroxyoctanoyl-[acyl-carrier protein]; (3R)-3-Hydroxypalmitoyl-[acyl-carrier protein]; (3R)-3-Hydroxytetradecanoyl-[acyl-carrier protein]; Dodecanoyl-[acyl-carrier protein]; Acetoacetyl-[acp]; Butyryl-[acp]; 3-Oxohexanoyl-[acp]; (3R)-3-Hydroxyhexanoyl-[acyl-carrier protein]; trans-Hex-2-enoyl-[acp]; Hexanoyl-[acp]; 3-Oxooctanoyl-[acp]; trans-Oct-2-enoyl-[acp]; Octanoyl-[acp]; 3-Oxodecanoyl-[acp]; trans-Dec-2-enoyl-[acp]; Decanoyl-[acp]; 3-Oxododecanoyl-[acp]; (3R)-3-Hydroxydodecanoyl-[acyl-carrier protein]; trans-Dodec-2-enoyl-[acp]; 3-Oxotetradecanoyl-[acp]; trans-Tetradec-2-enoyl-[acp]; Tetradecanoyl-[acp]; 3-Oxohexadecanoyl-[acp]; trans-Hexadec-2-enoyl-[acp]; Hexadecanoyl-[acp]; Octanoic acid; Tetradecanoic acid; (9Z)-Hexadecenoic acid; 3-Oxostearoyl-[acp]; (3R)-3-Hydroxyoctadecanoyl-[acyl-carrier protein]; (2E)-Octadecenoyl-[acp]; Hexadecenoyl-[acyl-carrier protein]; Long-chain acyl-[acyl-carrier protein]; n-7 Unsaturated acyl-[acyl-carrier protein]

This pathway is Fatty acid biosynthesis - Gluconobacter oxydans DSM 3504.
KEGG pathway goy00061
Class: Metabolism > Lipid metabolism

## Modules complete in this genome
* beta-Oxidation, acyl-CoA synthesis (M00086)
* Fatty acid biosynthesis, initiation (M00082)
* Fatty acid biosynthesis, elongation (M00083)

## Related pathways
* Citrate cycle (TCA cycle); Fatty acid degradation; beta-Alanine metabolism; Glycerolipid metabolism; Glycerophospholipid metabolism; Pyruvate metabolism; Lipoic acid metabolism
